# Cardiolipin Biosynthesis CL(20:3(11Z,14Z,17Z)/22:5(4Z,7Z,10Z,13Z,16Z)/14:0/22:6(4Z,7Z,10Z,13Z,16Z,19Z)) (SMP0253728)

Organism: Homo sapiens
Category: Metabolite Pathway / Metabolic

## Description
Cardiolipin (CL) is an important component of the inner mitochondrial membrane where it constitutes about 20% of the total lipid composition. It is essential for the optimal function of numerous enzymes that are involved in mitochondrial energy metabolism (Wikipedia). Cardiolipin biosynthesis occurs mainly in the mitochondria, but there also exists an alternative synthesis route for CDP-diacylglycerol that takes place in the endoplasmic reticulum. This second route may supplement this pathway. All membrane-localized enzymes are coloured dark green in the image. First, dihydroxyacetone phosphate (or glycerone phosphate) from glycolysis is used by the cytosolic enzyme glycerol-3-phosphate dehydrogenase [NAD(+)] to synthesize sn-glycerol 3-phosphate. Second, the mitochondrial outer membrane enzyme glycerol-3-phosphate acyltransferase esterifies an acyl-group to the sn-1 position of sn-glycerol 3-phosphate to form 1-acyl-sn-glycerol 3-phosphate (lysophosphatidic acid or LPA). Third, the enzyme 1-acyl-sn-glycerol-3-phosphate acyltransferase converts LPA into phosphatidic acid (PA or 1,2-diacyl-sn-glycerol 3-phosphate) by esterifying an acyl-group to the sn-2 position of the glycerol backbone. PA is then transferred to the inner mitochondrial membrane to continue cardiolipin synthesis. Fourth, magnesium-dependent phosphatidate cytidylyltransferase catalyzes the conversion of PA into CDP-diacylglycerol. Fifth, CDP-diacylglycerol--glycerol-3-phosphate 3-phosphatidyltransferase synthesizes phosphatidylglycerophosphate (PGP). Sixth, phosphatidylglycerophosphatase and protein-tyrosine phosphatase dephosphorylates PGP to form phosphatidylglycerol (PG). Last, cardiolipin synthase catalyzes the synthesis of cardiolipin by transferring a phosphatidyl group from a second CDP-diacylglycerol to PG. It requires a divalent metal cation cofactor.

## Reactions among these elements
1. Dihydroxyacetone phosphate + NADH => Glycerol 3-phosphate + NAD; catalyst: Glycerol-3-phosphate dehydrogenase [NAD(+)], cytoplasmic (GPD1)

## Proteins
Glycerol-3-phosphate dehydrogenase [NAD(+)], cytoplasmic (GPD1, P21695); 1-Acyl-sn-glycerol-3-phosphate acyltransferase epsilon (AGPAT5, Q9NUQ2); Phosphatidate cytidylyltransferase 2 (CDS2, O95674); CDP-diacylglycerol--glycerol-3-phosphate 3-phosphatidyltransferase, mitochondrial (PGS1, Q32NB8); Phosphatidylglycerophosphatase and protein-tyrosine phosphatase 1 (PTPMT1, Q8WUK0); Cardiolipin synthase (CRLS1, Q9UJA2); Glycerol-3-phosphate acyltransferase

## Genes in the diagram
GPAM

## Metabolites
Coenzyme A; Cytidine monophosphate; Cytidine triphosphate; Dihydroxyacetone phosphate; Eicosatrienoyl-CoA; Glycerol 3-phosphate; Hydrogen Ion; NAD; NADH; Osbondoyl-CoA; PG(16:0/16:0); Phosphate; Pyrophosphate; Water

## References
PMID 16678169, PMID 21173190, PMID 22409430, PMID 16460752, PMID 24549054, PMID 7772607, PMID 14702039, PMID 17974005